Pentose phosphate pathway in Klebsiella oxytoca 10 5248
Subsystem of AGORA2 Klebsiella oxytoca 10 5248, a genome-scale metabolic model of Klebsiella oxytoca 10 5248, version 2.01. It holds 29 reactions and 48 genes.
Reactions are grouped by the subsystem they have in other AGORA2 strains.

1. 5-dehydro-D-gluconate reductase, EC 1.1.1.69
   5-Dehydro-D-gluconate + H+ + NADPH <=> D-gluconate + NADP+  (cytoplasm)
   Genes: HMPREF9692_RS18400

2. D-Glucono-1,5-lactone lactonohydrolase, EC 3.1.1.17
   Gluconolactone + H2O <=> D-gluconate + H+  (cytoplasm)
   Genes: HMPREF9692_RS25365

3. gluconokinase, EC 2.7.1.12
   ATP + D-gluconate => 6-Phospho-D-gluconate + ADP + H+  (cytoplasm)
   Genes: HMPREF9692_RS26380

4. 6-phosphogluconate dehydratase, EC 4.2.1.12
   6-Phospho-D-gluconate => 2-Dehydro-3-deoxy-D-gluconate 6-phosphate + H2O  (cytoplasm)
   Genes: 883123.3.3127_2.peg

5. 2-dehydro-3-deoxy-phosphogluconate aldolase, EC 4.1.2.14
   2-Dehydro-3-deoxy-D-gluconate 6-phosphate => Glyceraldehyde 3-phosphate + Pyruvate  (cytoplasm)

6. 2-Deoxy-D-ribose-5-phosphate acetaldehyde-lyase, EC 4.1.2.4
   2-deoxy-D-ribose 5-phosphate(2-) <=> Acetaldehyde + Glyceraldehyde 3-phosphate  (cytoplasm)
   Genes: HMPREF9692_RS02185 or HMPREF9692_RS20585

7. Transaldolase, EC 2.2.1.2
   Glyceraldehyde 3-phosphate + Sedoheptulose 7-phosphate <=> D-Erythrose 4-phosphate + D-Fructose 6-phosphate  (cytoplasm)
   Genes: 883123.3.262_41.peg or 883123.3.4300_41.peg

8. Sedoheptulose 1,7-bisphosphate D-glyceraldehyde-3-phosphate-lyase, EC 4.1.2.13
   Sedoheptulose 1,7-bisphosphate <=> Dihydroxyacetone phosphate + D-Erythrose 4-phosphate  (cytoplasm)
   Genes: HMPREF9692_RS01795 or HMPREF9692_RS18265 or HMPREF9692_RS14065 or HMPREF9692_RS06445

9. Transketolase, EC 2.2.1.1
   D-Erythrose 4-phosphate + D-xylulose 5-phosphate(2-) <=> D-Fructose 6-phosphate + Glyceraldehyde 3-phosphate  (cytoplasm)
   Genes: 883123.3.1935_42.peg or 883123.3.2541_42.peg or 883123.3.2706_44.peg or 883123.3.2707_43.peg or 883123.3.4299_42.peg or 883123.3.4556_44.peg or 883123.3.4557_43.peg or 883123.3.4714_43.peg or 883123.3.4715_44.peg or 883123.3.4965_43.peg or 883123.3.4966_44.peg

10. Transketolase, EC 2.2.1.1
   alpha-D-Ribose 5-phosphate + D-xylulose 5-phosphate(2-) <=> Glyceraldehyde 3-phosphate + Sedoheptulose 7-phosphate  (cytoplasm)
   Genes: 883123.3.1935_42.peg or 883123.3.2541_42.peg or 883123.3.2706_44.peg or 883123.3.2707_43.peg or 883123.3.4299_42.peg or 883123.3.4556_44.peg or 883123.3.4557_43.peg or 883123.3.4714_43.peg or 883123.3.4715_44.peg or 883123.3.4965_43.peg or 883123.3.4966_44.peg

11. ATPSedoheptulose 7-phosphate 1-phosphotransferase, EC 2.7.1.11
   ATP + Sedoheptulose 7-phosphate => ADP + H+ + Sedoheptulose 1,7-bisphosphate  (cytoplasm)
   Genes: HMPREF9692_RS23665 or HMPREF9692_RS23850

12. Phosphogluconate Dehydrogenase, EC 1.1.1.351, 1.1.1.44
   6-Phospho-D-gluconate + NADP+ => CO2 + NADPH + D-ribulose 5-phosphate(2-)  (cytoplasm)
   Genes: 883123.3.2956_18.peg

13. Ribulose 5-Phosphate 3-Epimerase, EC 5.1.3.1
   D-ribulose 5-phosphate(2-) <=> D-xylulose 5-phosphate(2-)  (cytoplasm)
   Genes: HMPREF9692_RS26565 or HMPREF9692_RS02175

14. Ribose-5-Phosphate Isomerase, EC 5.3.1.6
   alpha-D-Ribose 5-phosphate <=> D-ribulose 5-phosphate(2-)  (cytoplasm)
   Genes: 883123.3.1955_39.peg or 883123.3.4301_40.peg or 883123.3.722_40.peg

15. Deoxyribokinase, EC 2.7.1.15
   ATP + 2-deoxy-D-ribose => 2-deoxy-D-ribose 5-phosphate(2-) + ADP + H+  (cytoplasm)
   Genes: HMPREF9692_RS16350 or HMPREF9692_RS24420 or HMPREF9692_RS18260 or HMPREF9692_RS24540 or HMPREF9692_RS02170

16. 2-Deoxy-D-Ribose 1-Phosphate 1, 5-Phosphomutase Ec:5.4.2.7
   2-Deoxy-D-ribose 1-phosphate <=> 2-deoxy-D-ribose 5-phosphate(2-)  (cytoplasm)
   Genes: HMPREF9692_RS20575

17. beta-D-Glucose-6-phosphateNADP+ 1-oxoreductase, EC 1.1.1.49
   beta-D-glucose 6-phosphate + NADP+ <=> 6-phospho-D-glucono-1,5-lactone + H+ + NADPH  (cytoplasm)
   Genes: 883123.3.3126_46.peg

18. 6-Phosphogluconolactonase, EC 3.1.1.31
   6-phospho-D-glucono-1,5-lactone + H2O => 6-Phospho-D-gluconate + H+  (cytoplasm)
   Genes: 883123.3.4765_32.peg

19. glucose 6-phosphate dehydrogenase
   D-Glucose 6-phosphate + NADP+ => 6-phospho-D-glucono-1,5-lactone + H+ + NADPH  (cytoplasm)
   Genes: 883123.3.3126_46.peg

20. Glucose dehydrogenase (ubiquinone-8 as acceptor), periplasmatic
   D-glucose [periplasm] + H2O [periplasm] + Ubiquinone-8 [cytoplasm] => D-gluconate [periplasm] + H+ [periplasm] + Ubiquinol-8 [cytoplasm]

21. beta-D-Glucose:quinone 1-oxoreductase (menaquinone)
   beta D-glucose + Menaquinone 8 <=> Gluconolactone + Menaquinol 8  (cytoplasm)
   Genes: 883123.3.95_17.peg

22. beta-D-Glucose:quinone 1-oxoreductase (ubiquinone), irreversible
   beta D-glucose + Ubiquinone-8 => Gluconolactone + Ubiquinol-8  (cytoplasm)
   Genes: 883123.3.95_17.peg

23. Phosphopentomutase, EC 5.4.2.-, 5.4.2.2, 5.4.2.7
   alpha-D-Ribose 1-phosphate <=> alpha-D-Ribose 5-phosphate  (cytoplasm)
   Genes: HMPREF9692_RS20575

24. Phosphoribosylpyrophosphate Synthetase, EC 2.7.6.1
   ATP + alpha-D-Ribose 5-phosphate <=> AMP + H+ + 5-Phospho-alpha-D-ribose 1-diphosphate  (cytoplasm)
   Genes: HMPREF9692_RS08190

25. Ribokinase, EC 2.7.1.15
   ATP + D-ribose => ADP + H+ + alpha-D-Ribose 5-phosphate  (cytoplasm)
   Genes: HMPREF9692_RS24540 or HMPREF9692_RS02170 or HMPREF9692_RS16350 or HMPREF9692_RS24420 or HMPREF9692_RS18260

26. D-Ribulokinase, EC 2.7.1.47
   ATP + D-ribulose => ADP + H+ + D-ribulose 5-phosphate(2-)  (cytoplasm)
   Genes: HMPREF9692_RS20060 or HMPREF9692_RS06450

27. L-ribulokinase (L-ribulose), EC 2.7.1.16
   ATP + L-Ribulose => ADP + H+ + L-Ribulose 5-phosphate  (cytoplasm)
   Genes: HMPREF9692_RS20060

28. Xylitol Dehydrogenase (D-Xyulose-Forming), EC 1.1.1.9
   NAD+ + xylitol <=> H+ + NADH + D-xylulose  (cytoplasm)
   Genes: HMPREF9692_RS15940

29. Xylulokinase, EC 2.7.1.17
   ATP + D-xylulose => ADP + H+ + D-xylulose 5-phosphate(2-)  (cytoplasm)
   Genes: HMPREF9692_RS25650 or HMPREF9692_RS02190 or HMPREF9692_RS06475 or HMPREF9692_RS10380